AGORA2 Citrobacter sp L17: Sulfur metabolism
Organism: Citrobacter sp L17
7 reactions and 9 genes.

- ATP + GTP + H2O + sulfate => 5-adenylyl sulfate(2-) + GDP + phosphate + Diphosphate in the cytosol. Sulfate adenyltransferase (EC 2.7.7.4), encoded by B397_RS15615 and B397_RS15610.
- 3 H2O + Hydrogen sulfide + 3 NADP+ <=> 5 H+ + 3 NADPH + Sulfite in the cytosol. sulfite reductase (NADPH2) (EC 1.8.2.2), encoded by B397_RS15595 and B397_RS15590.
- hydrogen cyanide + thiosulfate(2-) <=> H+ + Sulfite + thiocyanate in the cytosol. Thiosulfate Sulfurtransferase (EC 2.8.1.1), encoded by B397_RS05000.
- 2-Oxoglutarate + O2 + Taurine => Aminoacetaldehyde + CO2 + H+ + Sulfite + Succinate in the cytosol. Taurine dioxygenase (EC 1.14.11.17), encoded by B397_RS13860.
- Reduced FMN + O2 + Taurine => Aminoacetaldehyde + FMN + H2O + H+ + Sulfite in the cytosol. FMN-dependent monooxygenase taurine, encoded by B397_RS22325.
- H2O + Phosphoadenosine phosphosulfate + Reduced thioredoxin => AMP + 2 H+ + phosphate + Sulfite + Oxidized thioredoxin in the cytosol. AMP,sulfite:thioredoxin-disulfide oxidoreductase(adenosine-5-phosphosulfate-forming) (EC 1.8.4.10), encoded by unknown gene and B397_RS15600.
- H+ + NADPH + Oxidized thioredoxin <=> NADP+ + Reduced thioredoxin in the cytosol. Thioredoxin reductase (EC 1.8.1.9), encoded by B397_RS22110.